One subsystem of agita_genomic (mishakula-group/Dechloromonas_agitata_GSM), a genome-scale metabolic model of an organism or community that the file does not name: 9 reactions and 11 genes.
The model file names no subsystems; reactions are grouped by the subsystem or pathway that their identifiers have in BiGG, VMH, KEGG or MetaCyc, so a group may be only a fragment of its pathway.

1. L-Valine:pyruvate aminotransferase, EC 2.6.1.66
   Pyruvate0 [agitata_c] + L-Valine0 [agitata_c] + 0.01 agitata_VPAMTr_agitata_c upper bound [fraction_reaction] <=> 3-Methyl-2-oxobutanoate0 [agitata_c] + L-Alanine0 [agitata_c] + 0.01 agitata_VPAMTr_agitata_c lower bound [fraction_reaction]
   Genes: agitata_NZ_KI912532_1_249707_250861
   KEGG R01215; MetaNetX MNXR105217

2. acetyl-CoA:3-methyl-2-oxobutanoate C-acetyltransferase (thioester-hydrolysing, carboxymethyl-forming), EC 2.3.3.13, 4.1.3.12
   3-Methyl-2-oxobutanoate0 [agitata_c] + Acetyl-CoA0 [agitata_c] + H2O0 [agitata_c] + 0.01 agitata_IPPS_agitata_c lower bound [fraction_reaction] => 2-Isopropylmalate0 [agitata_c] + CoA0 [agitata_c] + H+0 [agitata_c]
   Genes: agitata_NZ_KI912532_1_3442130_3440601 or agitata_NZ_KI912532_1_367430_369079
   KEGG R01213; MetaNetX MNXR100879

3. 2-Isopropylmalate hydro-lyase, EC 4.2.1.33
   2-Isopropylmalate0 [agitata_c] + 0.01 agitata_IMDHT_agitata_c upper bound [fraction_reaction] <=> 2-Isopropylmaleate0 [agitata_c] + H2O0 [agitata_c] + 0.01 agitata_IMDHT_agitata_c lower bound [fraction_reaction]
   Genes: agitata_NZ_KI912532_1_105474_104836 and agitata_NZ_KI912532_1_107105_105714
   KEGG R03968; MetaNetX MNXR100826

4. 3-Isopropylmalate hydro-lyase, EC 4.2.1.33
   3-Isopropylmalate0 [agitata_c] + 0.01 agitata_IMDHT_3c2hmp_agitata_c upper bound [fraction_reaction] <=> 2-Isopropylmaleate0 [agitata_c] + H2O0 [agitata_c] + 0.01 agitata_IMDHT_3c2hmp_agitata_c lower bound [fraction_reaction]
   Genes: agitata_NZ_KI912532_1_105474_104836 and agitata_NZ_KI912532_1_107105_105714
   KEGG R04001; MetaNetX MNXR100827

5. 2-Methyl-3-oxopropanoate:NAD+ oxidoreductase (CoA-propanoylating), EC 1.2.1.27
   3-Oxo-2-methylpropanoate0 [agitata_c] + CoA0 [agitata_c] + NAD0 [agitata_c] + 0.01 agitata_MMSAD1_agitata_c upper bound [fraction_reaction] => CO20 [agitata_c] + NADH0 [agitata_c] + Propionyl-CoA0 [agitata_c]
   Genes: agitata_NZ_KI912532_1_1338042_1336603
   KEGG R00922; MetaNetX MNXR101662

6. 3-Isopropylmalate:NAD+ oxidoreductase, EC 1.1.1.85
   3-Isopropylmalate0 [agitata_c] + NAD0 [agitata_c] + 0.01 agitata_IPMD_agitata_c upper bound [fraction_reaction] <=> 2-isopropyl-3-oxosuccinate0 [agitata_c] + H+0 [agitata_c] + NADH0 [agitata_c] + 0.01 agitata_IPMD_agitata_c lower bound [fraction_reaction]
   Genes: agitata_NZ_KI912532_1_104823_103774 or agitata_NZ_KI912532_1_2012443_2011376
   KEGG R04426; MetaNetX MNXR100878

7. 3-methylbutanoyl-CoA:(acceptor) 2,3-oxidoreductase, EC 1.3.8.4
   FAD0 [agitata_c] + H+0 [agitata_c] + Isovaleryl-CoA0 [agitata_c] + 0.01 agitata_ACOAD8m_agitata_c upper bound [fraction_reaction] => Dimethylacryloyl-CoA0 [agitata_c] + FADH20 [agitata_c]
   Genes: agitata_NZ_KI912532_1_782043_783200
   KEGG R04095; MetaNetX MNXR95318

8. acetyl-CoA:propanoyl-CoA 2-C-acetyltransferase, EC 2.3.1.16
   Acetyl-CoA0 [agitata_c] + Propionyl-CoA0 [agitata_c] + 0.01 agitata_ACACT10m_agitata_c upper bound [fraction_reaction] <=> 2-Methylacetoacetyl-CoA0 [agitata_c] + CoA0 [agitata_c] + 0.01 agitata_ACACT10m_agitata_c lower bound [fraction_reaction]
   Genes: agitata_NZ_KI912532_1_2268105_2269373
   KEGG R00927; MetaNetX MNXR95195

9. 4-methyl-2-oxopentanoate:NAD+ oxidoreductase (CoA-mehtylpropanoylating), EC 1.2.1.25
   4MOP0 [agitata_c] + CoA0 [agitata_c] + NAD0 [agitata_c] + 0.01 agitata_OIVD1m_agitata_c upper bound [fraction_reaction] => CO20 [agitata_c] + Isovaleryl-CoA0 [agitata_c] + NADH0 [agitata_c]
   Genes: agitata_NZ_KI912532_1_1383552_1382680
   KEGG R01651; MetaNetX MNXR102172

Subsystem: Valine, leucine, and isoleucine metabolism